One subsystem of Klebsiella_variicola_Metacyc (JunGeng/Microbiota-D3), a genome-scale metabolic model of Klebsiella variicola: 4 reactions and 5 genes.

1. histidase, EC 4.3.1.3
   L-histidine => ammonium + urocanate  (system)
   Genes: WP_008805730.1 or WP_022065867.1

2. urocanase, EC 4.2.1.49
   urocanate + H2O => 4-imidazolone-5-propanoate  (system)
   Genes: WP_016160521.1

3. imidazolone-5-propionate hydrolase;imidazole propionase;imidazolonepropionase, EC 3.5.2.7
   4-imidazolone-5-propanoate + H2O => N-formimino-L-glutamate  (system)
   Genes: WP_040973967.1
   Evidence: PMID 16990261

4. methenyl tetrahydrofolate cyclohydrolase;methenyltetrahydrofolate cyclohydrolase;5,10-methenyltetrahydrofolate 5-hydrolase (decyclizing);5,10-methenyl-tetrahydropteroyl-[gamma-Glu] 5-hydrolase (decyclizing), EC 3.5.4.9
   5-10-METHENYL-THF-GLU-N + H2O <=> FORMYL-THF-GLU-N + H+  (system)
   Genes: WP_004143017.1

Subsystem: L-histidine degradation III